A KEGG organism pathway
Organism: Brucella abortus bv. 9 C68 (Prokaryotes > Bacteria > Alphaproteobacteria > Brucella)
Projected from a reference pathway through KEGG orthologs, so not all of it need apply to this organism.

## Genes
DK53_1432: linear amide C-N hydrolase, choloylglycine hydrolase family protein [K01442; EC 3.5.1.24]
DK53_1570: short chain dehydrogenase family protein [K00076; EC 1.1.1.159]
hdhA (DK53_1569): 7-alpha-hydroxysteroid dehydrogenase [K00076; EC 1.1.1.159]

Name of this pathway: Secondary bile acid biosynthesis - Brucella abortus bv. 9 C68
KEGG pathway babu00121
Class: Metabolism > Lipid metabolism
